One subsystem of Lactobacillus plantarum strain A6 (Tjmoutinho/Lactobacillus), a genome-scale metabolic model of Lactiplantibacillus plantarum: 18 reactions and 19 genes.
The model file names no subsystems; reactions are grouped by the subsystem or pathway that their identifiers have in BiGG, VMH, KEGG or MetaCyc, so a group may be only a fragment of its pathway.

reaction | equation | compartment | EC | gene rule | PMID
acetyl-CoA:L-serine O-acetyltransferase | Acetyl-CoA + L-Serine → CoA + O-Acetyl-L-serine | cytosol | 2.3.1.30 | 1590_._547_._peg_._3050 | -
Methylthioadenosine methylthioribohydrolase | H2O + 5-Methylthioadenosine ⇌ Adenine + 5-Methylthio-D-ribose | cytosol | 3.2.2.16, 3.2.2.9 | 1590_._547_._peg_._3004 and 1590_._547_._peg_._3004 | -
S-Adenosyl-L-homocysteine homocysteinylribohydrolase | H2O + S-Adenosyl-homocysteine ⇌ Adenine + S-Ribosylhomocysteine | cytosol | 3.2.2.9 | 1590_._547_._peg_._3004 and 1590_._547_._peg_._3004 | -
L-Cysteine hydrogen-sulfide-lyase (deaminating; pyruvate-forming) | H2O + L-Cysteine → NH3 + Pyruvate + H+ + H2S | cytosol | 4.1.99.1, 4.4.1.1, 4.4.1.28 | 1590_._547_._peg_._3051 | -
O4-succinyl-L-homoserine:hydrogen sulfide S-(3-amino-3-carboxypropyl)transferase | H2S + O-Succinyl-L-homoserine → Succinate + Homocysteine | cytosol | 2.5.1.-, 2.5.1.48 | 1590_._547_._peg_._2345 | -
S-Adenosyl-L-methionine:L-homocysteine S-methyltransferase | S-Adenosyl-L-methionine + Homocysteine → S-Adenosyl-homocysteine + L-Methionine + H+ | cytosol | 2.1.1.10 | 1590_._547_._peg_._1989 | -
S-Adenosyl-L-homocysteine hydrolase | H2O + S-Adenosyl-homocysteine ⇌ Homocysteine + Adenosine | cytosol | 3.3.1.1 | 1590_._547_._peg_._339 | -
5-Methyltetrahydropteroyltri-L-glutamate:L-homocysteine S-methyltransferase | Homocysteine + 5-Methyltetrahydropteroyltri-L-glutamate ⇌ L-Methionine + Tetrahydropteroyltri-L-glutamate | cytosol | 2.1.1.14 | 1590_._547_._peg_._104 or 1590_._547_._peg_._518 | -
ATP:L-methionine S-adenosyltransferase | H2O + ATP + L-Methionine → Phosphate + PPi + S-Adenosyl-L-methionine + H+ | cytosol | 2.5.1.6 | 1590_._547_._peg_._1992 | -
2-keto-4-methylthiobutyrate transamination | L-Glutamate + 4-methylthio 2-oxobutyrate ⇌ 2-Oxoglutarate + L-Methionine | cytosol | 2.6.1.5, 2.6.1.57 | 1590_._547_._peg_._3135 | -
5-Methyltetrahydrofolate:L-homocysteine S-methyltransferase | Homocysteine + 5-Methyltetrahydrofolate → L-Methionine + Tetrahydrofolate | cytosol | 2.1.1.13 | - | -
O-acetyl-L-homoserine:hydrogen sulfide S-(3-amino-3-carboxypropyl)transferase | H2S + O-Acetyl-L-homoserine → Acetate + Homocysteine | cytosol | 2.5.1.49, 4.2.99.10 | 1590_._547_._peg_._2345 | -
O-Acetyl-L-homoserine succinate-lyase (adding cysteine) | L-Cysteine + O-Acetyl-L-homoserine ⇌ Acetate + H+ + Cystathionine | cytosol | 2.5.1.48 | 1590_._547_._peg_._2275 | -
Acetyl-CoA:L-homoserine O-acetyltransferase | Acetyl-CoA + L-Homoserine → CoA + O-Acetyl-L-homoserine | cytosol | 2.3.1.31 | 1590_._547_._peg_._2870 | -
O-acetyl-L-homoserine acetate-lyase (L-homocysteine forming) | H2S2O3 + O-Acetyl-L-homoserine + trdrd → Acetate + H+ + Sulfite + Homocysteine + trdox | cytosol | - | 1590_._547_._peg_._2345 | -
3-Mercaptolactate:NAD+ oxidoreductase | NAD + 3-Mercaptolactate ⇌ NADH + H+ + Mercaptopyruvate | cytosol | 1.1.1.27 | 1590_._547_._peg_._1003 or 1590_._547_._peg_._1475 or 1590_._547_._peg_._2085 or 1590_._547_._peg_._2626 or 1590_._547_._peg_._2877 or 1590_._547_._peg_._3144 | -
Succinyl-CoA:L-homoserine O-succinyltransferase | Succinyl-CoA + L-Homoserine → CoA + O-Succinyl-L-homoserine | cytosol | 2.3.1.46 | 1590_._547_._peg_._2344 | -
O-Succinyl-L-homoserine succinate-lyase (deaminating; 2-oxobutanoate-forming) | H2O + O-Succinyl-L-homoserine → NH3 + Succinate + H+ + 2-Oxobutyrate | cytosol | 2.5.1.48, 4.3.1.- | 1590_._547_._peg_._2275 | -

Subsystem: Cysteine and methionine metabolism